Transport, Vacuolar in Homo sapiens
Subsystem of iBM3063 (saranicolesousa/S4WC), a genome-scale metabolic model of Homo sapiens. It holds 17 reactions and 10 genes.
The model file names no subsystems; reactions are grouped by the subsystem or pathway that their identifiers have in BiGG, VMH, KEGG or MetaCyc, so a group may be only a fragment of its pathway.

- H+ [vacuole] + L-arginine [cytosol] => H+ [cytosol] + L-arginine [vacuole]. L-arganine transport, encoded by IFIT3 or CTSZ. PMID 15572352. Added from model Yeast8.4.2, from metaDraft
- H+ [vacuole] + L-aspartate [vacuole] => H+ [cytosol] + L-aspartate [cytosol]. L-aspartate transport, encoded by FLOT2. PMID 11274162. Added from model Yeast8.4.2, from metaDraft
- H+ [vacuole] + L-cystine [vacuole] => H+ [cytosol] + L-cystine [cytosol]. L-cystine transport, encoded by LEF1. PMID 11689434. Added from model Yeast8.4.2, from metaDraft
- H+ [vacuole] + L-glutamate [vacuole] => H+ [cytosol] + L-glutamate [cytosol]. L-glutamate transport, encoded by FLOT2. PMID 11274162. Added from model Yeast8.4.2, from metaDraft
- H+ [vacuole] + L-histidine [cytosol] => H+ [cytosol] + L-histidine [vacuole]. L-histidine transport, vacuolar, encoded by IFIT3 or CTSZ or CYP3A4 or CTSH. PMID 15572352. Added from model Yeast8.4.2, from metaDraft
- H+ [vacuole] + L-lysine [cytosol] => H+ [cytosol] + L-lysine [vacuole]. L-lysine transport, encoded by IFIT3 or CTSZ or CYP3A4 or CTSH. PMID 15572352. Added from model Yeast8.4.2, from metaDraft
- D-glucose [cytosol] <=> D-glucose [vacuole]. glucose transport, vacuolar, encoded by EGR1. Added from model Yeast8.4.2, from metaDraft
- H+ [vacuole] + L-asparagine [cytosol] => H+ [cytosol] + L-asparagine [vacuole]. L-asparagine transport, encoded by AGA. PMID 11274162. Added from model Yeast8.4.2, from metaDraft
- H+ [vacuole] + L-asparagine [vacuole] => H+ [cytosol] + L-asparagine [cytosol]. L-aspartate transport, encoded by TBX22 or ASS1P5. PMID 11274162. Added from model Yeast8.4.2, from metaDraft
- H+ [vacuole] + L-glutamine [cytosol] => H+ [cytosol] + L-glutamine [vacuole]. L-glutamine transport, encoded by AGA. PMID 11274162. Added from model Yeast8.4.2, from metaDraft
- H+ [vacuole] + L-glutamine [vacuole] => H+ [cytosol] + L-glutamine [cytosol]. L-glutamine transport, encoded by TBX22 or ASS1P5. PMID 11274162. Added from model Yeast8.4.2, from metaDraft
- H+ [vacuole] + L-isoleucine [cytosol] => H+ [cytosol] + L-isoleucine [vacuole]. L-isoleucine transport, encoded by AGA. PMID 11274162. Added from model Yeast8.4.2, from metaDraft
- H+ [vacuole] + L-isoleucine [vacuole] => H+ [cytosol] + L-isoleucine [cytosol]. L-isoleucine transport, encoded by TBX22 or ASS1P5. PMID 11274162. Added from model Yeast8.4.2, from metaDraft
- H+ [vacuole] + L-leucine [cytosol] => H+ [cytosol] + L-leucine [vacuole]. L-leucine transport, vacuoluar, encoded by AGA. PMID 11274162. Added from model Yeast8.4.2, from metaDraft
- H+ [vacuole] + L-leucine [vacuole] => H+ [cytosol] + L-leucine [cytosol]. L-leucine transport, vacuoluar, encoded by TBX22 or ASS1P5. PMID 11274162. Added from model Yeast8.4.2, from metaDraft
- H+ [vacuole] + L-tyrosine [cytosol] => H+ [cytosol] + L-tyrosine [vacuole]. L-tyrosine transport, encoded by CTSZ or AGA. PMID 15572352. Added from model Yeast8.4.2, from metaDraft
- H+ [vacuole] + L-tyrosine [vacuole] => H+ [cytosol] + L-tyrosine [cytosol]. L-tyrosine transport, encoded by TBX22 or ASS1P5. PMID 11274162. Added from model Yeast8.4.2, from metaDraft

Genes: IFIT3, CTSZ, AGA, TBX22, ASS1P5, FLOT2, LEF1, CYP3A4, CTSH, EGR1